1290427.3 (emmamglass/PATHGENN): Fatty acid elongation
Organism: Rickettsia prowazekii str. NMRC Madrid E
13 reactions and 3 genes.
The model file names no subsystems; reactions are grouped by the subsystem or pathway that their identifiers have in BiGG, VMH, KEGG or MetaCyc, so a group may be only a fragment of its pathway.
Gene identifiers with a prefix, such as rpr:RP737, appear to be sequence matches in KEGG and can belong to other species.

1. Acetyl-Coa C-Acyltransferase, Putative / 3-Ketoacyl-Coa Thiolase, Putative, EC 2.3.1.16, 2.3.1.9
   Butyryl-CoA + Acetyl-CoA <-> 3-Oxohexanoyl-CoA + CoA  (cytosol)
   Genes: rpr:RP737

2. 3-Hydroxyacyl-Coa Dehydrogenase (C6:0), EC 1.1.1.211, 1.1.1.35
   NADH + H+ + 3-Oxohexanoyl-CoA <-> NAD + (S)-Hydroxyhexanoyl-CoA  (cytosol)
   Genes: rpn:H374_5070

3. Enoyl-Coa Hydratase (C6:0), EC 4.2.1.-, 4.2.1.17, 4.2.1.74
   (S)-Hydroxyhexanoyl-CoA <-> (2E)-Hexenoyl-CoA + H2O  (cytosol)
   Genes: rpn:H374_5070

4. (3R)-3-Hydroxyacyl-CoA:NADP+ oxidoreductase, EC 1.1.1.330, 1.1.1.36
   (R)-3-Hydroxyacyl-CoA + NADP <-> 3-Oxoacyl-CoA + NADPH + H+  (cytosol)
   Genes: rpr:RP035

5. 3-Hydroxyacyl-Coa Dehydrogenase (C8:0), EC 1.1.1.211, 1.1.1.35
   3-Oxooctanoyl-CoA + NADH + H+ <-> (S)-Hydroxyoctanoyl-CoA + NAD  (cytosol)
   Genes: rpn:H374_5070

6. Enoyl-Coa Hydratase (C8:0), EC 4.2.1.17, 4.2.1.74
   (S)-Hydroxyoctanoyl-CoA <-> (2E)-Octenoyl-CoA + H2O  (cytosol)
   Genes: rpn:H374_5070

7. Enoyl-Coa Hydratase (C10:0), EC 4.2.1.17, 4.2.1.74
   (S)-Hydroxydecanoyl-CoA <-> (2E)-Decenoyl-CoA + H2O  (cytosol)
   Genes: rpn:H374_5070

8. 3-Hydroxyacyl-Coa Dehydrogenase (C12:0), EC 1.1.1.211, 1.1.1.35
   3-Oxododecanoyl-CoA + NADH + H+ <-> (S)-3-Hydroxydodecanoyl-CoA + NAD  (cytosol)
   Genes: rpn:H374_5070

9. Enoyl-Coa Hydratase (C12:0), EC 4.2.1.17, 4.2.1.74
   (S)-3-Hydroxydodecanoyl-CoA <-> (2E)-Dodecenoyl-CoA + H2O  (cytosol)
   Genes: rpn:H374_5070

10. 3-Hydroxyacyl-Coa Dehydrogenase (C14:0), EC 1.1.1.211, 1.1.1.35
   3-Oxotetradecanoyl-CoA + NADH + H+ <-> (S)-3-Hydroxytetradecanoyl-CoA + NAD  (cytosol)
   Genes: rpn:H374_5070

11. Enoyl-Coa Hydratase (C14:0), EC 4.2.1.17, 4.2.1.74
   (S)-3-Hydroxytetradecanoyl-CoA <-> (2E)-Tetradecenoyl-CoA + H2O  (cytosol)
   Genes: rpn:H374_5070

12. 3-Hydroxyacyl-Coa Dehydrogenase (C16:0), EC 1.1.1.211, 1.1.1.35
   3-Oxopalmitoyl-CoA + NADH + H+ <-> (S)-3-Hydroxyhexadecanoyl-CoA + NAD  (cytosol)
   Genes: rpn:H374_5070

13. Enoyl-Coa Hydratase (C16:0), EC 4.2.1.17, 4.2.1.74
   (S)-3-Hydroxyhexadecanoyl-CoA <-> (2E)-Hexadecenoyl-CoA + H2O  (cytosol)
   Genes: rpn:H374_5070

Genes: rpr:RP737, rpr:RP035, rpn:H374_5070